A KEGG organism pathway
Organism: Burkholderia mallei FMH 23344 (Prokaryotes > Bacteria > Betaproteobacteria > Burkholderia)
The steps and any description are KEGG's general ones. This genome's genes are matched to them by orthology.

Reaction sequence 1
1) D-Fructose 6-phosphate <=> D-Mannose 6-phosphate. D-Mannose 6-phosphate <=> D-Fructose 6-phosphate (R00772, EC 5.3.1.8). Catalysed by mannose-6-phosphate isomerase: DM51_4010; mannose-1-phosphate guanylyltransferase / mannose-6-phosphate isomerase: DM51_1952, DM51_4011, DM51_3014.
2) D-Mannose 6-phosphate <=> D-Mannose 1-phosphate (R01818, EC 5.4.2.8). Catalysed by phosphomannomutase / phosphoglucomutase: DM51_1841.
3) D-Mannose 1-phosphate => GDP-mannose. GTP + D-Mannose 1-phosphate <=> Diphosphate + GDP-mannose (R00885, EC 2.7.7.13). Catalysed by mannose-1-phosphate guanylyltransferase / mannose-6-phosphate isomerase: DM51_1952, DM51_4011, DM51_3014.

Reaction sequence 2
1) GDP-mannose => GDP-4-dehydro-6-deoxy-D-mannose. GDP-mannose <=> GDP-4-dehydro-6-deoxy-D-mannose + H2O (R00888, EC 4.2.1.47). Catalysed by GDPmannose 4,6-dehydratase: gmd (DM51_3405).
2) GDP-4-dehydro-6-deoxy-D-mannose <=> GDP-6-deoxy-D-mannose. GDP-6-deoxy-D-mannose + NAD+ <=> GDP-4-dehydro-6-deoxy-D-mannose + NADH + H+ (R03397, EC 1.1.1.281). Catalysed by GDP-4-dehydro-6-deoxy-D-mannose reductase: DM51_1938. Alternatively: GDP-6-deoxy-D-mannose + NADP+ <=> GDP-4-dehydro-6-deoxy-D-mannose + NADPH + H+ (R03399, EC 1.1.1.281). Catalysed by GDP-4-dehydro-6-deoxy-D-mannose reductase: DM51_1938.

Reaction sequence 3
1) GDP-mannose => GDP-4-dehydro-6-deoxy-D-mannose. Reaction R00888 (gmd), as in step 1 of reaction sequence 2.
2) GDP-4-dehydro-6-deoxy-D-mannose => GDP-6-deoxy-D-talose. GDP-6-deoxy-D-talose + NAD+ <=> GDP-4-dehydro-6-deoxy-D-mannose + NADH + H+ (R03396, EC 1.1.1.135). Catalysed by GDP-6-deoxy-D-talose 4-dehydrogenase: DM51_3407. Alternatively: GDP-6-deoxy-D-talose + NADP+ <=> GDP-4-dehydro-6-deoxy-D-mannose + NADPH + H+ (R03398, EC 1.1.1.135). Catalysed by GDP-6-deoxy-D-talose 4-dehydrogenase: DM51_3407.

Further reactions
D-Fructose => D-Fructose 6-phosphate. ATP + D-Fructose <=> ADP + D-Fructose 6-phosphate (R00760, EC 2.7.1.4). Catalysed by fructokinase: DM51_2976, DM51_126.
D-Fructose 6-phosphate => D-Fructose 1,6-bisphosphate. ATP + D-Fructose 6-phosphate <=> ADP + D-Fructose 1,6-bisphosphate (R00756, EC 2.7.1.11). Catalysed by 6-phosphofructokinase 2: DM51_3880.
D-Fructose 1,6-bisphosphate => D-Fructose 6-phosphate. D-Fructose 1,6-bisphosphate + H2O <=> D-Fructose 6-phosphate + Orthophosphate (R00762, EC 3.1.3.11). Catalysed by fructose-1,6-bisphosphatase I: DM51_259.
D-Fructose 1,6-bisphosphate <=> D-Glyceraldehyde 3-phosphate. D-Fructose 1,6-bisphosphate <=> Glycerone phosphate + D-Glyceraldehyde 3-phosphate (R01068, EC 4.1.2.13). Catalysed by fructose-bisphosphate aldolase, class II: fba (DM51_93).
D-Glyceraldehyde 3-phosphate <=> Glycerone phosphate (R01015, EC 5.3.1.1). Catalysed by triosephosphate isomerase (TIM): tpiA (DM51_1510).
D-Fructose 1-phosphate <=> Glycerone phosphate + D-Glyceraldehyde (R02568, EC 4.1.2.13). Catalysed by fructose-bisphosphate aldolase, class II: fba.
D-Glyceraldehyde => D-Glyceraldehyde 3-phosphate. ATP + D-Glyceraldehyde <=> ADP + D-Glyceraldehyde 3-phosphate (R01059, EC 2.7.1.28). Catalysed by triose/dihydroxyacetone kinase / FAD-AMP lyase (cyclizing): DM51_754.
D-Mannose => D-Mannose 6-phosphate. Protein N(pi)-phospho-L-histidine + D-Mannose <=> Protein histidine + D-Mannose 6-phosphate (R02630, EC 2.7.1.191). Catalysed by mannose PTS system EIIA component: DM51_2807.
Fructan => D-Fructose. Fructan(n+1) + H2O <=> D-Fructose + Fructan(n) (R00879, EC 3.2.1.80). Catalysed by fructan beta-fructosidase: DM51_4191.
2,4-Diketo-3-deoxy-L-fuconate => (S)-Lactate. 2,4-Diketo-3-deoxy-L-fuconate + H2O <=> (S)-Lactate + Pyruvate (R10691, EC 3.7.1.26). Catalysed by 2,4-didehydro-3-deoxy-L-rhamnonate hydrolase: DM51_4359.
L-Sorbose => D-Sorbitol. D-Sorbitol + FAD <=> FADH2 + L-Sorbose (R02925, EC 1.1.99.21). Catalysed by D-sorbitol/glycerol dehydrogenase (acceptor) large subunit: DM51_125.
D-Sorbitol <=> D-Fructose. D-Sorbitol + NAD+ <=> D-Fructose + NADH + H+ (R00875, EC 1.1.1.-). Catalysed by galactitol 2-dehydrogenase / sorbitol dehydrogenase: DM51_125.
L-Fuculose 1-phosphate => (S)-Lactaldehyde + Glycerone phosphate. L-Fuculose 1-phosphate <=> Glycerone phosphate + (S)-Lactaldehyde (R02262, EC 4.1.2.17). Catalysed by L-fuculose-phosphate aldolase: DM51_1626.
D-Allose 6-phosphate <=> D-Allulose 6-phosphate (R09030, EC 5.3.1.6). Catalysed by ribose 5-phosphate isomerase B: rpiB (DM51_3508).
L-Fucono-1,5-lactone => L-Fuconate. L-Fucono-1,5-lactone + H2O <=> L-Fuconate (R10689, EC 3.1.1.120). Catalysed by L-fucono-1,5-lactonase: DM51_4357.
2-Dehydro-3-deoxy-L-fuconate => 2,4-Diketo-3-deoxy-L-fuconate. 2-Dehydro-3-deoxy-L-fuconate + NAD+ <=> 2,4-Diketo-3-deoxy-L-fuconate + NADH + H+ (R10690, EC 1.1.1.434). Catalysed by 2-dehydro-3-deoxy-L-fuconate 4-dehydrogenase: DM51_4358.
beta-L-Fucopyranose => L-Fucono-1,5-lactone. beta-L-Fucopyranose + NADP+ <=> L-Fucono-1,5-lactone + NADPH + H+ (R13105, EC 1.1.1.435). Catalysed by L-fucose dehydrogenase: DM51_4360.
Mannitol <=> D-Fructose. Mannitol + NAD+ <=> D-Fructose + NADH + H+ (R00868, EC 1.1.1.11). Catalysed by D-arabinitol 4-dehydrogenase: DM51_139.

This pathway is Fructose and mannose metabolism - Burkholderia mallei FMH 23344.
KEGG pathway bmaf00051
Class: Metabolism > Carbohydrate metabolism

Modules complete in this genome
GDP-Man biosynthesis, Fru-6P => GDP-Man (M01000)
GDP-D-Rha biosynthesis, GDP-Man => GDP-D-Rha (M01018)
GDP-6-deoxy-Tal biosynthesis, GDP-Man => GDP-6-deoxy-Tal (M01019)
